# Xylene degradation - Variovorax sp. 38R
KEGG pathway vav00622
Organism: Variovorax sp. 38R (Prokaryotes > Bacteria > Betaproteobacteria > Variovorax)
Projected from a reference pathway through KEGG orthologs, so not all of it need apply to this organism.
Only part of this genome's gene assignments is listed here.
Class: Metabolism > Xenobiotics biodegradation and metabolism

Reactions:
* 2-Hydroxy-2,4-pentadienoate => 4-Hydroxy-2-oxopentanoate. 2-Hydroxy-2,4-pentadienoate + H2O <=> 4-Hydroxy-2-oxopentanoate (R02601, EC 4.2.1.80). Catalysed by 2-oxopent-4-enoate/cis-2-oxohex-4-enoate hydratase: dmpE (IG196_08130).
* 4-Hydroxy-2-oxopentanoate => Pyruvate + Acetaldehyde. Acetaldehyde + Pyruvate <=> 4-Hydroxy-2-oxopentanoate (R00750, EC 4.1.3.39). Catalysed by 4-hydroxy-2-oxovalerate/4-hydroxy-2-oxohexanoate aldolase: dmpG (IG196_08140).
* 4-Methylcatechol => 2-Hydroxy-5-methyl-cis,cis-muconic semialdehyde. 4-Methylcatechol + Oxygen <=> 2-Hydroxy-5-methyl-cis,cis-muconic semialdehyde (R05295, EC 1.13.11.2). Catalysed by catechol 2,3-dioxygenase: IG196_08115.
* 2-Oxo-5-methyl-cis-muconate => 2-Hydroxy-cis-hex-2,4-dienoate. 2-Oxo-5-methyl-cis-muconate <=> 2-Hydroxy-cis-hex-2,4-dienoate + CO2 (R05374, EC 4.1.1.77). Catalysed by 2-oxo-3-hexenedioate decarboxylase: dmpH (IG196_08145).
* 2-Hydroxy-cis-hex-2,4-dienoate => 4-Hydroxy-2-oxohexanoic acid. 2-Hydroxy-cis-hex-2,4-dienoate + H2O <=> 4-Hydroxy-2-oxohexanoic acid (R05864, EC 4.2.1.132). Catalysed by 2-oxopent-4-enoate/cis-2-oxohex-4-enoate hydratase: dmpE.
* 4-Hydroxy-2-oxohexanoic acid => Pyruvate + Propanal. Propanal + Pyruvate <=> 4-Hydroxy-2-oxohexanoic acid (R05298, EC 4.1.3.43). Catalysed by 4-hydroxy-2-oxovalerate/4-hydroxy-2-oxohexanoate aldolase: dmpG.
* 2,3-Dihydroxytoluene => 2-Hydroxy-6-keto-2,4-heptadienoate. 2,3-Dihydroxytoluene + Oxygen <=> 2-Hydroxy-6-keto-2,4-heptadienoate (R04089, EC 1.13.11.2). Catalysed by catechol 2,3-dioxygenase: IG196_08115.
